# Carbon metabolism - Corynebacterium qintianiae
KEGG pathway cqn01200
Organism: Corynebacterium qintianiae (Prokaryotes > Bacteria > Actinomycetota > Corynebacterium)
Projected from a reference pathway through KEGG orthologs, so not all of it need apply to this organism.
Class: Pathway map

[Pentose phosphate pathway (Pentose phosphate cycle) (module M00004, complete in this genome)]
Step 1: beta-D-Glucose 6-phosphate => D-Glucono-1,5-lactone 6-phosphate. beta-D-Glucose 6-phosphate + NADP+ <=> D-Glucono-1,5-lactone 6-phosphate + NADPH + H+ (R02736, EC 1.1.1.363, 1.1.1.49). Catalysed by glucose-6-phosphate 1-dehydrogenase: G7Y29_05685. Alternatively: beta-D-Glucose 6-phosphate + NAD+ <=> D-Glucono-1,5-lactone 6-phosphate + NADH + H+ (R10907, EC 1.1.1.363). Catalysed by glucose-6-phosphate 1-dehydrogenase: G7Y29_05685.
Step 2: D-Glucono-1,5-lactone 6-phosphate => 6-Phospho-D-gluconate. D-Glucono-1,5-lactone 6-phosphate + H2O <=> 6-Phospho-D-gluconate (R02035, EC 3.1.1.31). Catalysed by 6-phosphogluconolactonase: pgl (G7Y29_05695).
Step 3: 6-Phospho-D-gluconate => D-Ribulose 5-phosphate. 6-Phospho-D-gluconate + NADP+ <=> D-Ribulose 5-phosphate + CO2 + NADPH + H+ (R01528, EC 1.1.1.44). Catalysed by 6-phosphogluconate dehydrogenase: gndA (G7Y29_05290). Alternatively: 6-Phospho-D-gluconate + NAD+ <=> D-Ribulose 5-phosphate + CO2 + NADH + H+ (R10221, EC 1.1.1.343). Catalysed by 6-phosphogluconate dehydrogenase: gndA.
Step 4: D-Ribulose 5-phosphate <=> D-Xylulose 5-phosphate (R01529, EC 5.1.3.1). Catalysed by ribulose-phosphate 3-epimerase: rpe (G7Y29_05765).
Step 5: From the product of step 3: D-Ribulose 5-phosphate <=> D-Ribose 5-phosphate. D-Ribose 5-phosphate <=> D-Ribulose 5-phosphate (R01056, EC 5.3.1.6). Catalysed by ribose 5-phosphate isomerase B: G7Y29_08410.
Step 6: D-Ribose 5-phosphate + D-Xylulose 5-phosphate <=> Sedoheptulose 7-phosphate + D-Glyceraldehyde 3-phosphate. Sedoheptulose 7-phosphate + D-Glyceraldehyde 3-phosphate <=> D-Ribose 5-phosphate + D-Xylulose 5-phosphate (R01641, EC 2.2.1.1). Catalysed by transketolase: G7Y29_05675.
Step 7: Sedoheptulose 7-phosphate + D-Glyceraldehyde 3-phosphate <=> D-Erythrose 4-phosphate + D-Fructose 6-phosphate (R08575, EC 2.2.1.2). Catalysed by transaldolase: tal (G7Y29_05680).
Step 8: D-Erythrose 4-phosphate + D-Xylulose 5-phosphate <=> D-Fructose 6-phosphate + D-Glyceraldehyde 3-phosphate. D-Fructose 6-phosphate + D-Glyceraldehyde 3-phosphate <=> D-Erythrose 4-phosphate + D-Xylulose 5-phosphate (R01067, EC 2.2.1.1). Catalysed by transketolase: G7Y29_05675.
Step 9: D-Fructose 6-phosphate <=> alpha-D-Glucose 6-phosphate. alpha-D-Glucose 6-phosphate <=> D-Fructose 6-phosphate (R13199, EC 5.3.1.9). Catalysed by glucose-6-phosphate isomerase: pgi (G7Y29_03130).
Step 10: alpha-D-Glucose 6-phosphate <=> beta-D-Glucose 6-phosphate (R02739, EC 5.3.1.9). Catalysed by glucose-6-phosphate isomerase: pgi.

[Glycolysis (Embden-Meyerhof pathway), glucose => pyruvate (module M00001, complete in this genome)]
Step 1: alpha-D-Glucose => alpha-D-Glucose 6-phosphate. ATP + alpha-D-Glucose <=> ADP + alpha-D-Glucose 6-phosphate (R01786, EC 2.7.1.2). Catalysed by glucokinase: G7Y29_07390. Alternatively: Polyphosphate + alpha-D-Glucose <=> Polyphosphate + alpha-D-Glucose 6-phosphate (R02189, EC 2.7.1.63). Catalysed by polyphosphate glucokinase: G7Y29_06230.
Step 2: alpha-D-Glucose 6-phosphate <=> D-Fructose 6-phosphate. Reaction R13199 (pgi), as in step 9 of module M00004.
Step 3: D-Fructose 6-phosphate => D-Fructose 1,6-bisphosphate. ATP + D-Fructose 6-phosphate <=> ADP + D-Fructose 1,6-bisphosphate (R00756, EC 2.7.1.11). Catalysed by ATP-dependent phosphofructokinase / diphosphate-dependent phosphofructokinase: G7Y29_04490.
Step 4: D-Fructose 1,6-bisphosphate <=> Glycerone phosphate + D-Glyceraldehyde 3-phosphate (R01068, EC 4.1.2.13). Catalysed by fructose-bisphosphate aldolase, class II: fbaA (G7Y29_09495).
Step 5: Glycerone phosphate <=> D-Glyceraldehyde 3-phosphate. D-Glyceraldehyde 3-phosphate <=> Glycerone phosphate (R01015, EC 5.3.1.1). Catalysed by triosephosphate isomerase (TIM): G7Y29_05705.
Step 6: D-Glyceraldehyde 3-phosphate <=> 3-Phospho-D-glyceroyl phosphate. D-Glyceraldehyde 3-phosphate + Orthophosphate + NAD+ <=> 3-Phospho-D-glyceroyl phosphate + NADH + H+ (R01061, EC 1.2.1.12). Catalysed by glyceraldehyde 3-phosphate dehydrogenase (phosphorylating): G7Y29_03410, gap (G7Y29_05715).
Step 7: 3-Phospho-D-glyceroyl phosphate <=> 3-Phospho-D-glycerate. ATP + 3-Phospho-D-glycerate <=> ADP + 3-Phospho-D-glyceroyl phosphate (R01512, EC 2.7.2.3). Catalysed by phosphoglycerate kinase: G7Y29_05710.
Step 8: 3-Phospho-D-glycerate <=> 2-Phospho-D-glycerate. 2-Phospho-D-glycerate <=> 3-Phospho-D-glycerate (R01518, EC 5.4.2.11). Catalysed by 2,3-bisphosphoglycerate-dependent phosphoglycerate mutase: G7Y29_01170.
Step 9: 2-Phospho-D-glycerate <=> Phosphoenolpyruvate. 2-Phospho-D-glycerate <=> Phosphoenolpyruvate + H2O (R00658, EC 4.2.1.11). Catalysed by enolase 1/2/3: eno (G7Y29_07900).
Step 10: Phosphoenolpyruvate => Pyruvate. ATP + Pyruvate <=> ADP + Phosphoenolpyruvate (R00200, EC 2.7.1.40). Catalysed by pyruvate kinase: pyk (G7Y29_07020).

[Citrate cycle (TCA cycle, Krebs cycle) (module M00009, complete in this genome)]
Step 1: Acetyl-CoA + Oxaloacetate <=> Citrate. Citrate + CoA <=> Acetyl-CoA + H2O + Oxaloacetate (R00351, EC 2.3.3.1, 2.3.3.5). Catalysed by citrate synthase: G7Y29_03015; 2-methylcitrate synthase: G7Y29_02190.
Step 2: Citrate => Isocitrate. Citrate <=> cis-Aconitate + H2O (R01325, EC 4.2.1.3). Catalysed by aconitate hydratase A / 2-methylisocitrate dehydratase: acnA (G7Y29_05570). Then: Isocitrate <=> cis-Aconitate + H2O (R01900, EC 4.2.1.3). Catalysed by aconitate hydratase A / 2-methylisocitrate dehydratase: acnA. Alternatively: Citrate <=> Isocitrate (R01324, EC 4.2.1.3). Catalysed by aconitate hydratase A / 2-methylisocitrate dehydratase: acnA.
Step 3: Isocitrate => 2-Oxoglutarate. Isocitrate + NADP+ <=> Oxalosuccinate + NADPH + H+ (R01899, EC 1.1.1.42). Catalysed by isocitrate dehydrogenase: G7Y29_02100. Then: Oxalosuccinate <=> 2-Oxoglutarate + CO2 (R00268, EC 1.1.1.42). Catalysed by isocitrate dehydrogenase: G7Y29_02100. Alternatively: Isocitrate + NADP+ <=> 2-Oxoglutarate + CO2 + NADPH + H+ (R00267, EC 1.1.1.42). Catalysed by isocitrate dehydrogenase: G7Y29_02100.
Step 4: 2-Oxoglutarate + Enzyme N6-(lipoyl)lysine => [Dihydrolipoyllysine-residue succinyltransferase] S-succinyldihydrolipoyllysine. 2-Oxoglutarate + Thiamin diphosphate <=> 3-Carboxy-1-hydroxypropyl-ThPP + CO2 (R00621, EC 1.2.4.2). Catalysed by multifunctional 2-oxoglutarate metabolism enzyme: G7Y29_04115. Then: 3-Carboxy-1-hydroxypropyl-ThPP + Enzyme N6-(lipoyl)lysine <=> [Dihydrolipoyllysine-residue succinyltransferase] S-succinyldihydrolipoyllysine + Thiamin diphosphate (R03316, EC 1.2.4.2). Catalysed by multifunctional 2-oxoglutarate metabolism enzyme: G7Y29_04115. Alternatively: 2-Oxoglutarate + Enzyme N6-(lipoyl)lysine <=> [Dihydrolipoyllysine-residue succinyltransferase] S-succinyldihydrolipoyllysine + CO2 (R01700, EC 1.2.4.2). Catalysed by multifunctional 2-oxoglutarate metabolism enzyme: G7Y29_04115.
Step 5: [Dihydrolipoyllysine-residue succinyltransferase] S-succinyldihydrolipoyllysine => Succinyl-CoA + Enzyme N6-(dihydrolipoyl)lysine. Succinyl-CoA + Enzyme N6-(dihydrolipoyl)lysine <=> CoA + [Dihydrolipoyllysine-residue succinyltransferase] S-succinyldihydrolipoyllysine (R02570, EC 2.3.1.61). Catalysed by multifunctional 2-oxoglutarate metabolism enzyme: G7Y29_04115.
Step 6: Enzyme N6-(dihydrolipoyl)lysine => Enzyme N6-(lipoyl)lysine. Enzyme N6-(dihydrolipoyl)lysine + NAD+ <=> Enzyme N6-(lipoyl)lysine + NADH + H+ (R07618, EC 1.8.1.4). Catalysed by dihydrolipoyl dehydrogenase: lpdA (G7Y29_01060).
Step 7: Succinyl-CoA <=> Succinate. Succinyl-CoA + Acetate <=> Acetyl-CoA + Succinate (R10343, EC 2.8.3.18). Catalysed by succinyl-CoA:acetate CoA-transferase: G7Y29_08855.
Step 8: Succinate <=> Fumarate. Quinone + Succinate <=> Hydroquinone + Fumarate (R02164, EC 1.3.5.1). Catalysed by succinate dehydrogenase flavoprotein subunit: G7Y29_01080; succinate dehydrogenase iron-sulfur subunit: G7Y29_01085; succinate dehydrogenase cytochrome b subunit: G7Y29_01075.
Step 9: Fumarate <=> (S)-Malate. (S)-Malate <=> Fumarate + H2O (R01082, EC 4.2.1.2). Catalysed by fumarate hydratase, class II: G7Y29_03715.
Step 10: (S)-Malate => Oxaloacetate. (S)-Malate + NAD+ <=> Oxaloacetate + NADH + H+ (R00342, EC 1.1.1.37). Catalysed by malate dehydrogenase: G7Y29_08295. Alternatively: (S)-Malate + Quinone <=> Oxaloacetate + Hydroquinone (R00361, EC 1.1.5.4). Catalysed by malate dehydrogenase (quinone): mqo (G7Y29_06750).

[Methylcitrate cycle (module M00982, complete in this genome)]
Step 1: Oxaloacetate + Propanoyl-CoA <=> 2-Methylcitrate. 2-Methylcitrate + CoA <=> Propanoyl-CoA + Oxaloacetate + H2O (R00931, EC 2.3.3.5). Catalysed by 2-methylcitrate synthase: G7Y29_02190.
Step 2: 2-Methylcitrate => 2-Methyl-trans-aconitate. Reaction R11263. No gene is listed for this step.
Step 3: 2-Methyl-trans-aconitate => (Z)-But-2-ene-1,2,3-tricarboxylate. Reaction R11264. No gene is listed for this step.
Alternative to steps 2-3: 2-Methylcitrate => (Z)-But-2-ene-1,2,3-tricarboxylate. 2-Methylcitrate <=> (Z)-But-2-ene-1,2,3-tricarboxylate + H2O (R04424, EC 4.2.1.79). Catalysed by 2-methylcitrate dehydratase: G7Y29_02180.
Step 4: (Z)-But-2-ene-1,2,3-tricarboxylate <=> (2S,3R)-3-Hydroxybutane-1,2,3-tricarboxylate. (2S,3R)-3-Hydroxybutane-1,2,3-tricarboxylate <=> (Z)-But-2-ene-1,2,3-tricarboxylate + H2O (R04425, EC 4.2.1.99). Catalysed by aconitate hydratase A / 2-methylisocitrate dehydratase: acnA.
Step 5: (2S,3R)-3-Hydroxybutane-1,2,3-tricarboxylate <=> Succinate. (2S,3R)-3-Hydroxybutane-1,2,3-tricarboxylate <=> Pyruvate + Succinate (R00409, EC 4.1.3.30). Catalysed by isocitrate/methylisocitrate lyase: aceA (G7Y29_10380); methylisocitrate lyase: prpB (G7Y29_02185).
Step 6: Succinate <=> Fumarate. Reaction R02164 (G7Y29_01080, G7Y29_01085, G7Y29_01075), as in step 8 of module M00009.
Step 7: Fumarate <=> (S)-Malate. Reaction R01082 (G7Y29_03715), as in step 9 of module M00009.
Step 8: (S)-Malate => Oxaloacetate. Reaction R00342 (G7Y29_08295), as in step 10 of module M00009. Alternatively: Reaction R00361 (mqo), as in step 10 of module M00009.

[Glyoxylate cycle (module M00012, complete in this genome)]
Step 1: Acetyl-CoA + Oxaloacetate <=> Citrate. Reaction R00351 (G7Y29_03015, G7Y29_02190), as in step 1 of module M00009.
Step 2: Citrate => cis-Aconitate. Reaction R01325 (acnA), as in step 2 of module M00009.
Step 3: cis-Aconitate => Isocitrate. Reaction R01900 (acnA), as in step 2 of module M00009.
Step 4: Isocitrate => Glyoxylate. Isocitrate <=> Succinate + Glyoxylate (R00479, EC 4.1.3.1). Catalysed by isocitrate/methylisocitrate lyase: aceA.
Step 5: Acetyl-CoA + Glyoxylate <=> (S)-Malate. (S)-Malate + CoA <=> Acetyl-CoA + H2O + Glyoxylate (R00472, EC 2.3.3.9). Catalysed by malate synthase: G7Y29_10375.
Step 6: (S)-Malate <=> Oxaloacetate. Reaction R00342 (G7Y29_08295), as in step 10 of module M00009.

[Glycine cleavage system (module M00621, complete in this genome)]
Step 1: Glycine + Lipoylprotein <=> [Protein]-S8-aminomethyldihydrolipoyllysine + CO2 (R03425, EC 1.4.4.2). Catalysed by glycine cleavage system P protein (glycine dehydrogenase): gcvP (G7Y29_07480).
Step 2: [Protein]-S8-aminomethyldihydrolipoyllysine + Tetrahydrofolate <=> Dihydrolipoylprotein + 5,10-Methylenetetrahydrofolate + Ammonia (R04125, EC 2.1.2.10). Catalysed by glycine cleavage system T protein (aminomethyltransferase): gcvT (G7Y29_07485).
Step 3: Dihydrolipoylprotein => Lipoylprotein. Dihydrolipoylprotein + NAD+ <=> Lipoylprotein + NADH + H+ (R03815, EC 1.8.1.4). Catalysed by dihydrolipoyl dehydrogenase: lpdA.
Step 4: From the substrate of step 2: Glycine + Tetrahydrofolate => Ammonia + 5,10-Methylenetetrahydrofolate. Glycine + Tetrahydrofolate + NAD+ <=> 5,10-Methylenetetrahydrofolate + Ammonia + CO2 + NADH + H+ (R01221, EC 1.4.1.27). Catalysed by glycine cleavage system P protein (glycine dehydrogenase): gcvP; dihydrolipoyl dehydrogenase: lpdA; glycine cleavage system T protein (aminomethyltransferase): gcvT; glycine cleavage system H protein: gcvH (G7Y29_07490).

[Serine biosynthesis, glycerate-3P => serine (module M00020, complete in this genome)]
Step 1: 3-Phospho-D-glycerate => 3-Phosphonooxypyruvate. 3-Phospho-D-glycerate + NAD+ <=> 3-Phosphonooxypyruvate + NADH + H+ (R01513, EC 1.1.1.95). Catalysed by D-3-phosphoglycerate dehydrogenase / 2-oxoglutarate reductase: G7Y29_04625.
Step 2: 3-Phosphonooxypyruvate => O-Phospho-L-serine. O-Phospho-L-serine + 2-Oxoglutarate <=> 3-Phosphonooxypyruvate + L-Glutamate (R04173, EC 2.6.1.52). Catalysed by phosphoserine aminotransferase: serC (G7Y29_03010).
Step 3: O-Phospho-L-serine => L-Serine. O-Phospho-L-serine + H2O <=> L-Serine + Orthophosphate (R00582, EC 3.1.3.3). Catalysed by phosphoserine phosphatase: serB (G7Y29_08675).

[Cysteine biosynthesis, serine => cysteine (module M00021, complete in this genome)]
Step 1: L-Serine => O-Acetyl-L-serine. L-Serine + Acetyl-CoA <=> O-Acetyl-L-serine + CoA (R00586, EC 2.3.1.30). Catalysed by serine O-acetyltransferase: cysE (G7Y29_08805).
Step 2: O-Acetyl-L-serine + Hydrogen sulfide => L-Cysteine. O-Acetyl-L-serine + Hydrogen sulfide <=> L-Cysteine + Acetate (R00897, EC 2.5.1.47). Catalysed by cysteine synthase: cysK (G7Y29_08800).

[Phosphate acetyltransferase-acetate kinase pathway, acetyl-CoA => acetate (module M00579, complete in this genome)]
Step 1: Acetyl-CoA <=> Acetyl phosphate. Acetyl-CoA + Orthophosphate <=> CoA + Acetyl phosphate (R00230, EC 2.3.1.8). Catalysed by phosphate acetyltransferase: pta (G7Y29_09455).
Step 2: Acetyl phosphate <=> Acetate. ATP + Acetate <=> ADP + Acetyl phosphate (R00315, EC 2.7.2.1). Catalysed by acetate kinase: G7Y29_09450.

[Reductive pentose phosphate cycle (Calvin cycle) (module M00165, partly present)]
Step 1: CO2 + D-Ribulose 1,5-bisphosphate => 3-Phospho-D-glycerate. Reaction R00024. No gene is listed for this step.
Step 2: 3-Phospho-D-glycerate <=> 3-Phospho-D-glyceroyl phosphate. Reaction R01512 (G7Y29_05710), as in step 7 of module M00001.
Step 3: 3-Phospho-D-glyceroyl phosphate <=> D-Glyceraldehyde 3-phosphate. Reaction R01061 (G7Y29_03410, gap), as in step 6 of module M00001.
Step 4: D-Glyceraldehyde 3-phosphate <=> Glycerone phosphate. Reaction R01015 (G7Y29_05705), as in step 5 of module M00001.
Step 5: D-Glyceraldehyde 3-phosphate + Glycerone phosphate <=> D-Fructose 1,6-bisphosphate. Reaction R01068 (fbaA), as in step 4 of module M00001.
Step 6: D-Fructose 1,6-bisphosphate => D-Fructose 6-phosphate. D-Fructose 1,6-bisphosphate + H2O <=> D-Fructose 6-phosphate + Orthophosphate (R00762, EC 3.1.3.11). Catalysed by fructose-1,6-bisphosphatase II: glpX (G7Y29_03720).
Step 7: D-Fructose 6-phosphate + D-Glyceraldehyde 3-phosphate <=> D-Erythrose 4-phosphate + D-Xylulose 5-phosphate. Reaction R01067 (G7Y29_05675), as in step 8 of module M00004.
Step 8: D-Erythrose 4-phosphate + Glycerone phosphate => Sedoheptulose 1,7-bisphosphate. Sedoheptulose 1,7-bisphosphate <=> Glycerone phosphate + D-Erythrose 4-phosphate (R01829, EC 4.1.2.13). Catalysed by fructose-bisphosphate aldolase, class II: fbaA.
Step 9: From the product of step 7: D-Erythrose 4-phosphate + D-Fructose 6-phosphate <=> Sedoheptulose 7-phosphate + D-Glyceraldehyde 3-phosphate. Reaction R08575 (tal), as in step 7 of module M00004.
Step 10: From the product of step 8: Sedoheptulose 1,7-bisphosphate => Sedoheptulose 7-phosphate. Reaction R01845. No gene is listed for this step.
Step 11: Sedoheptulose 7-phosphate + D-Glyceraldehyde 3-phosphate <=> D-Ribose 5-phosphate + D-Xylulose 5-phosphate. Reaction R01641 (G7Y29_05675), as in step 6 of module M00004.
Step 12: D-Ribose 5-phosphate <=> D-Ribulose 5-phosphate. Reaction R01056 (G7Y29_08410), as in step 5 of module M00004.
Step 13: From the product of step 11: D-Xylulose 5-phosphate <=> D-Ribulose 5-phosphate. Reaction R01529 (rpe), as in step 4 of module M00004.
Step 14: D-Ribulose 5-phosphate => D-Ribulose 1,5-bisphosphate. Reaction R01523. No gene is listed for this step.

[Further reactions]
Acetyl-CoA => Malonyl-CoA. ATP + Acetyl-CoA + HCO3- <=> ADP + Orthophosphate + Malonyl-CoA (R00742, EC 6.4.1.2). Catalysed by acetyl-CoA/propionyl-CoA/long-chain acyl-CoA carboxylase, biotin carboxylase, biotin carboxyl carrier protein: G7Y29_02210, G7Y29_03370.
Propanoyl-CoA => (S)-Methylmalonyl-CoA. ATP + Propanoyl-CoA + HCO3- <=> ADP + Orthophosphate + (S)-Methylmalonyl-CoA (R01859, EC 6.4.1.3). Catalysed by acetyl-CoA/propionyl-CoA/long-chain acyl-CoA carboxylase, biotin carboxylase, biotin carboxyl carrier protein: G7Y29_02210, G7Y29_03370; propionyl-CoA/long-chain acyl-CoA carboxylase carboxyl transferase subunit: G7Y29_02250, G7Y29_02405; acyl-CoA carboxylase epsilon subunit: G7Y29_02245.
(S)-3-Hydroxybutanoyl-CoA <=> Acetoacetyl-CoA. (S)-3-Hydroxybutanoyl-CoA + NAD+ <=> Acetoacetyl-CoA + NADH + H+ (R01975, EC 1.1.1.35). Catalysed by 3-hydroxyacyl-CoA dehydrogenase: G7Y29_08270.
Acetoacetyl-CoA <=> Acetyl-CoA. 2 Acetyl-CoA <=> CoA + Acetoacetyl-CoA (R00238, EC 2.3.1.9). Catalysed by acetyl-CoA C-acetyltransferase: G7Y29_07510, G7Y29_08275.
Pyruvate => Oxaloacetate. ATP + Pyruvate + HCO3- <=> ADP + Orthophosphate + Oxaloacetate (R00344, EC 6.4.1.1). Catalysed by pyruvate carboxylase: G7Y29_02200.
Hydrogen peroxide => Oxygen. 2 Hydrogen peroxide <=> Oxygen + 2 H2O (R00009, EC 1.11.1.6). Catalysed by catalase: G7Y29_00690, G7Y29_02265.
Glycine => L-Serine. 5,10-Methylenetetrahydrofolate + Glycine + H2O <=> Tetrahydrofolate + L-Serine (R00945, EC 2.1.2.1). Catalysed by glycine hydroxymethyltransferase: G7Y29_03680.
Formate + Tetrahydrofolate => 10-Formyltetrahydrofolate. Tetrahydrofolate + Formate + ATP <=> ADP + Orthophosphate + 10-Formyltetrahydrofolate (R00943, EC 6.3.4.3). Catalysed by formate--tetrahydrofolate ligase: G7Y29_05455.
10-Formyltetrahydrofolate => 5,10-Methenyltetrahydrofolate. 5,10-Methenyltetrahydrofolate + H2O <=> 10-Formyltetrahydrofolate + H+ (R01655, EC 3.5.4.9). Catalysed by methylenetetrahydrofolate dehydrogenase (NADP+) / methenyltetrahydrofolate cyclohydrolase: G7Y29_02075.
5,10-Methenyltetrahydrofolate => 5,10-Methylenetetrahydrofolate. 5,10-Methylenetetrahydrofolate + NADP+ <=> 5,10-Methenyltetrahydrofolate + NADPH (R01220, EC 1.5.1.5). Catalysed by methylenetetrahydrofolate dehydrogenase (NADP+) / methenyltetrahydrofolate cyclohydrolase: G7Y29_02075.
5,10-Methylenetetrahydrofolate => 5-Methyltetrahydrofolate. 5-Methyltetrahydrofolate + NAD+ <=> 5,10-Methylenetetrahydrofolate + NADH + H+ (R07168, EC 1.5.1.54). Catalysed by methylenetetrahydrofolate reductase (NADH): G7Y29_00125.
Propanoyl-CoA => Propenoyl-CoA. Propanoyl-CoA + Oxygen <=> Propenoyl-CoA + Hydrogen peroxide (R12356, EC 1.3.3.6). Catalysed by acyl-CoA oxidase: G7Y29_07505.
D-Ribose 5-phosphate <=> 5-Phospho-alpha-D-ribose 1-diphosphate. ATP + D-Ribose 5-phosphate <=> AMP + 5-Phospho-alpha-D-ribose 1-diphosphate (R01049, EC 2.7.6.1). Catalysed by ribose-phosphate pyrophosphokinase: G7Y29_03530.
Pyruvate => Acetyl-CoA. Pyruvate + CoA + NAD+ <=> Acetyl-CoA + CO2 + NADH + H+ (R00209, EC 1.2.1.104). Catalysed by pyruvate dehydrogenase E1 component: aceE (G7Y29_07675); dihydrolipoyl dehydrogenase: lpdA; pyruvate dehydrogenase E2 component (dihydrolipoyllysine-residue acetyltransferase): sucB (G7Y29_07475).
Butanoyl-CoA => Crotonoyl-CoA. Butanoyl-CoA + FAD <=> FADH2 + Crotonoyl-CoA (R01175, EC 1.3.3.6). Catalysed by acyl-CoA oxidase: G7Y29_07505.
(S)-3-Hydroxybutanoyl-CoA <=> Acetoacetyl-CoA. (S)-3-Hydroxybutanoyl-CoA + NADP+ <=> Acetoacetyl-CoA + NADPH + H+ (R01976, EC 1.1.1.157). Catalysed by 3-hydroxybutyryl-CoA dehydrogenase: G7Y29_09685, G7Y29_10505.
2-Oxoglutarate => Succinyl-CoA. 2-Oxoglutarate + CoA + NAD+ <=> Succinyl-CoA + CO2 + NADH + H+ (R08549, EC 1.2.1.105). Catalysed by dihydrolipoyl dehydrogenase: lpdA; multifunctional 2-oxoglutarate metabolism enzyme: G7Y29_04115.
alpha-D-Glucose 6-phosphate <=> beta-D-Fructose 6-phosphate (R02740, EC 5.3.1.9). Catalysed by glucose-6-phosphate isomerase: pgi.
L-Serine => Ammonia + Pyruvate. L-Serine <=> Pyruvate + Ammonia (R00220, EC 4.3.1.17, 4.3.1.19). Catalysed by L-serine dehydratase: G7Y29_05990; threonine dehydratase: ilvA (G7Y29_07155).

[Modules complete in this genome]
Serine biosynthesis, glycerate-3P => serine (M00020)
Cysteine biosynthesis, serine => cysteine (M00021)
Citrate cycle, first carbon oxidation, oxaloacetate => 2-oxoglutarate (M00010)
Citrate cycle, second carbon oxidation, 2-oxoglutarate => oxaloacetate (M00011)
Glyoxylate cycle (M00012)
Glycolysis, core module involving three-carbon compounds (M00002)
Pentose phosphate pathway (Pentose phosphate cycle) (M00004)
PRPP biosynthesis, ribose-5P => PRPP (M00005)
Pentose phosphate pathway, oxidative phase, glucose-6P => ribulose-5P (M00006)
Glycolysis (Embden-Meyerhof pathway), glucose => pyruvate (M00001)
Pentose phosphate pathway, non-oxidative phase, fructose-6P => ribose-5P (M00007)
Citrate cycle (TCA cycle, Krebs cycle) (M00009)
Glycine cleavage system (M00621)
Phosphate acetyltransferase-acetate kinase pathway, acetyl-CoA => acetate (M00579)
Pyruvate oxidation, pyruvate => acetyl-CoA (M00307)
Methylcitrate cycle (M00982)
